The Consensus Genome-Scale Metabolic Model of Yeast (hongzhonglu/digital_cell_course): Dipeptidases
Organism: Saccharomyces cerevisiae S288C
9 reactions.

1. dipeptidase (r_4362), EC 3.4.13.18
   H2O + Gly-Met => L-methionine + L-glycine  (vacuole)
   MetaNetX MNXR123343
   Note: added after the Biolog update (PR #149); rhea:37323;Gly-Met_N Source

2. dipeptidase (r_4386), EC 3.4.13.18
   H2O + Ala-Asp => L-aspartate + L-alanine  (vacuole)
   MetaNetX MNXR123344
   Note: added after the Biolog update (PR #149); rhea:37267;Ala-Asp_N Source

3. L-alanyl-gamma-L-glutamate peptidase (r_4409), EC 3.4.13.18
   H2O + Ala-Glu => L-glutamate + L-alanine  (vacuole)
   MetaNetX MNXR101011
   Note: added after the Biolog update (PR #149); rhea:29335;Ala-Glu_N Source

4. cytosol nonspecific dipeptidase (r_4414), EC 3.4.13.18
   H2O + Ala-Gln => L-glutamine + L-alanine  (vacuole)
   MetaNetX MNXR123345
   Note: added after the Biolog update (PR #149); rhea:37275;Ala-Gln_N Source

5. Cytosol non-specific dipeptidase (r_4415), EC 3.4.13.18
   H2O + Ala-His => L-histidine + L-alanine  (vacuole)
   MetaNetX MNXR123347
   Note: added after the Biolog update (PR #149); rhea:37283;Ala-His_N Source

6. Cytosol non-specific dipeptidase (r_4416), EC 3.4.13.18
   H2O + Ala-Thr => L-alanine + L-threonine  (vacuole)
   MetaNetX MNXR123349
   Note: added after the Biolog update (PR #149); rhea:37299;Ala-Thr_N Source

7. Cytosol non-specific dipeptidase (r_4417), EC 3.4.13.18
   H2O + Gly-Asn => L-asparagine + L-glycine  (vacuole)
   MetaNetX MNXR123350
   Note: added after the Biolog update (PR #149); rhea:37307;Gly-Asn_N Source

8. Cytosol non-specific dipeptidase (r_4418), EC 3.4.13.18
   H2O + Gly-Gln => L-glutamine + L-glycine  (vacuole)
   MetaNetX MNXR123351
   Note: added after the Biolog update (PR #149); rhea:37315;Gly-Gln_N Source

9. cytosol nonspecific dipeptidase (r_4439), EC 3.4.13.18
   H2O + Gly-Glu => L-glutamate + L-glycine  (vacuole)
   MetaNetX MNXR123352
   Note: added after the Biolog update (PR #149); rhea:36463;Gly-Glu_N Source